One subsystem of Path2Models BMID000000141514, a genome-scale metabolic model of Sulfolobus islandicus (strain Y.G.57.14 / Yellowstone #1): 12 reactions and 10 genes.
The model assigns no subsystems; reactions are grouped by the KEGG pathway of their KEGG reaction, so a group may be only a fragment of its pathway. Arrows are two-way because the pipeline did not curate directions.

reaction | equation | compartment | EC | gene rule | PMID
GTP 8,9-hydrolase | H(+) + H2O + GTP <=> Formamidopyrimidine nucleoside triphosphate | intracellular | 3.5.4.16 | folE [YG5714_1855] | -
formamidopyrimidine nucleoside triphosphate amidohydrolase | H2O + Formamidopyrimidine nucleoside triphosphate <=> 2 H(+) + formate + triaminopyrimidine triphosphate | intracellular | 3.5.4.16 | folE [YG5714_1855] | -
2,5-Diaminopyrimidine nucleoside triphosphate mutase | H(+) + triaminopyrimidine triphosphate <=> 2,5-Diamino-6-(5'-triphosphoryl-3',4'-trihydroxy-2'-oxopentyl)- amino-4-oxopyrimidine | intracellular | 3.5.4.16 | folE [YG5714_1855] | -
2-Amino-4-hydroxy-6-(erythro-1,2,3-trihydroxypropyl) dihydropteridine triphosphate hydrolase | H(+) + H2O + 7,8-dihydroneopterin 3'-triphosphate(4-) <=> 2,5-Diamino-6-(5'-triphosphoryl-3',4'-trihydroxy-2'-oxopentyl)- amino-4-oxopyrimidine | intracellular | 3.5.4.16 | folE [YG5714_1855] | -
GTP 8,9-lyase (cyclic pyranopterin monophosphate-forming) | H2O + GTP <=> diphosphate(3-) + cyclic pyranopterin monophosphate hydrate | intracellular | 4.1.99.18 | moaC [YG5714_1366] or moaA [YG5714_1857] | -
R09395 | cyclic pyranopterin monophosphate hydrate + 2 a sulfur acceptor <=> Molybdopterin | intracellular | - | YG5714_RS00930 [YG5714_0190] | -
2-amino-4-hydroxy-6-hydroxymethyl-7,8-dihydropteridine-diphosphate:4-aminobenzoate 2-amino-4-hydroxydihydropteridine-6-methenyltransferase | 2-Amino-4-hydroxy-6-hydroxymethyl-7,8-dihydropteridine diphosphate + 4-aminobenzoate <=> diphosphate(3-) + 7,8-dihydropteroate | intracellular | 2.5.1.15 | MetaCyc_GHF0_215_MONOMER | -
7-carboxy-7-carbaguanine:ammonia ligase (ADP-forming) | H(+) + H2O + 7-cyano-7-deazaguanine + ADP + phosphate <=> NH4(+) + ATP + 7-carboxy-7-deazaguanine | intracellular | 6.3.4.20 | YG5714_RS04700 [YG5714_0963] or YG5714_RS07825 [YG5714_1598] or queC [YG5714_2227] | -
4-amino-4-deoxychorismate pyruvate-lyase | H(+) + pyruvate + 4-aminobenzoate <=> 4-amino-4-deoxychorismate(1-) | intracellular | 4.1.3.38 | - | -
chorismate:L-glutamine aminotransferase | chorismate(2-) + L-glutamine zwitterion <=> 4-amino-4-deoxychorismate(1-) + L-glutamate | intracellular | 2.6.1.85 | MetaCyc_GHF0_1618_MONOMER | -
2-amino-4-hydroxy-6-(erythro-1,2,3-trihydroxypropyl) dihydropteridine triphosphate lyase | H(+) + triphosphate(4-) + 6-pyruvoyl-5,6,7,8-tetrahydropterin <=> H(+) + 7,8-dihydroneopterin 3'-triphosphate(4-) | intracellular | 4.2.3.12 | YG5714_RS01030 [YG5714_0210] | -
7,8-dihydroneopterin 3'-triphosphate acetaldehyde-lyase (6-carboxy-5,6,7,8-tetrahydropterin and triphosphate-forming) | H(+) + H2O + 7,8-dihydroneopterin 3'-triphosphate(4-) <=> 2 H(+) + 6-carboxy-5,6,7,8-tetrahydropterin + triphosphate(4-) + acetaldehyde | intracellular | 4.1.2.50 | YG5714_RS01030 [YG5714_0210] | -

Genes: folE, YG5714_RS01030, moaC, moaA, YG5714_RS00930, YG5714_RS04700, YG5714_RS07825, queC, MetaCyc_GHF0_215_MONOMER, MetaCyc_GHF0_1618_MONOMER

Subsystem: Folate biosynthesis